# Pentose phosphate pathway - Brucella sp. BO3
KEGG pathway brub00030
Organism: Brucella sp. BO3 (Prokaryotes > Bacteria > Alphaproteobacteria > Brucella)
The steps and any description are KEGG's general ones. This genome's genes are matched to them by orthology.
Only part of this genome's gene assignments is listed here.
Class: Metabolism > Carbohydrate metabolism

The pentose phosphate pathway is a process of glucose turnover that produces NADPH as reducing equivalents and pentoses as essential parts of nucleotides. There are two different phases in the pathway. One is irreversible oxidative phase in which glucose-6P is converted to ribulose-5P by oxidative decarboxylation, and NADPH is generated. The other is reversible non-oxidative phase in which phosphorylated sugars are interconverted to generate xylulose-5P, ribulose-5P, and ribose-5P. Phosphoribosyl pyrophosphate (PRPP) formed from ribose-5P is an activated compound used in the biosynthesis of histidine and purine/pyrimidine nucleotides. This pathway map also shows the Entner-Doudoroff pathway where 6-P-gluconate is dehydrated and then cleaved into pyruvate and glyceraldehyde-3P.

## Pentose phosphate pathway, oxidative phase, glucose-6P => ribulose-5P (module M00006, complete in this genome)
1. beta-D-Glucose 6-phosphate => D-Glucono-1,5-lactone 6-phosphate. beta-D-Glucose 6-phosphate + NADP+ <=> D-Glucono-1,5-lactone 6-phosphate + NADPH + H+ (R02736, EC 1.1.1.363, 1.1.1.49). Catalysed by glucose-6-phosphate 1-dehydrogenase: zwf (GRI33_13435). Alternatively: beta-D-Glucose 6-phosphate + NAD+ <=> D-Glucono-1,5-lactone 6-phosphate + NADH + H+ (R10907, EC 1.1.1.363). Catalysed by glucose-6-phosphate 1-dehydrogenase: zwf.
2. D-Glucono-1,5-lactone 6-phosphate => 6-Phospho-D-gluconate. D-Glucono-1,5-lactone 6-phosphate + H2O <=> 6-Phospho-D-gluconate (R02035, EC 3.1.1.31). Catalysed by 6-phosphogluconolactonase: pgl (GRI33_13430).
3. 6-Phospho-D-gluconate => D-Ribulose 5-phosphate. 6-Phospho-D-gluconate + NADP+ <=> D-Ribulose 5-phosphate + CO2 + NADPH + H+ (R01528, EC 1.1.1.44). Catalysed by 6-phosphogluconate dehydrogenase: gndA (GRI33_11125). Alternatively: 6-Phospho-D-gluconate + NAD+ <=> D-Ribulose 5-phosphate + CO2 + NADH + H+ (R10221, EC 1.1.1.343). Catalysed by 6-phosphogluconate dehydrogenase: gndA.

## Pentose phosphate pathway, non-oxidative phase, fructose-6P => ribose-5P (module M00007, complete in this genome)
1. D-Fructose 6-phosphate + D-Glyceraldehyde 3-phosphate <=> D-Erythrose 4-phosphate + D-Xylulose 5-phosphate (R01067, EC 2.2.1.1). Catalysed by transketolase: tkt (GRI33_08530).
2. D-Erythrose 4-phosphate + D-Fructose 6-phosphate <=> Sedoheptulose 7-phosphate + D-Glyceraldehyde 3-phosphate. Sedoheptulose 7-phosphate + D-Glyceraldehyde 3-phosphate <=> D-Erythrose 4-phosphate + D-Fructose 6-phosphate (R08575, EC 2.2.1.2). Catalysed by transaldolase: fsa (GRI33_08860).
3. Sedoheptulose 7-phosphate + D-Glyceraldehyde 3-phosphate <=> D-Ribose 5-phosphate + D-Xylulose 5-phosphate (R01641, EC 2.2.1.1). Catalysed by transketolase: tkt.
4. D-Xylulose 5-phosphate <=> D-Ribulose 5-phosphate. Reaction R01529.
5. D-Ribulose 5-phosphate <=> D-Ribose 5-phosphate. D-Ribose 5-phosphate <=> D-Ribulose 5-phosphate (R01056, EC 5.3.1.6). Catalysed by ribose 5-phosphate isomerase A: rpiA (GRI33_04865).

## Further reactions
  6-Phospho-D-gluconate => 2-Dehydro-3-deoxy-6-phospho-D-gluconate. 6-Phospho-D-gluconate <=> 2-Dehydro-3-deoxy-6-phospho-D-gluconate + H2O (R02036, EC 4.2.1.12). Catalysed by phosphogluconate dehydratase: edd (GRI33_13425).
  D-Ribose 5-phosphate <=> 5-Phospho-alpha-D-ribose 1-diphosphate. ATP + D-Ribose 5-phosphate <=> AMP + 5-Phospho-alpha-D-ribose 1-diphosphate (R01049, EC 2.7.6.1). Catalysed by ribose-phosphate pyrophosphokinase: prs (GRI33_07390).
  D-Fructose 1,6-bisphosphate => D-Fructose 6-phosphate. D-Fructose 1,6-bisphosphate + H2O <=> D-Fructose 6-phosphate + Orthophosphate (R00762, EC 3.1.3.11). Catalysed by fructose-1,6-bisphosphatase I: GRI33_15595; fructose-1,6-bisphosphatase II / sedoheptulose-1,7-bisphosphatase: glpX (GRI33_05830).
  D-Ribose <=> D-Ribose 5-phosphate. ATP + D-Ribose <=> ADP + D-Ribose 5-phosphate (R01051, EC 2.7.1.15). Catalysed by ribokinase: rbsK (GRI33_11605).
  Deoxyribose <=> 2-Deoxy-D-ribose 5-phosphate. 2-Deoxy-D-ribose 5-phosphate + ADP <=> Deoxyribose + ATP (R02750, EC 2.7.1.15). Catalysed by ribokinase: rbsK.
  D-Ribose 1,5-bisphosphate => 5-Phospho-alpha-D-ribose 1-diphosphate. D-Ribose 1,5-bisphosphate + ATP <=> 5-Phospho-alpha-D-ribose 1-diphosphate + ADP (R06836, EC 2.7.4.23). Catalysed by ribose 1,5-bisphosphokinase: phnN (GRI33_04445).

## Modules complete in this genome
  PRPP biosynthesis, ribose-5P => PRPP (M00005)
  Pentose phosphate pathway, oxidative phase, glucose-6P => ribulose-5P (M00006)
  Pentose phosphate pathway, non-oxidative phase, fructose-6P => ribose-5P (M00007)
  Entner-Doudoroff pathway, glucose-6P => glyceraldehyde-3P + pyruvate (M00008)
